KBase model GCF_000828835.1: Purine metabolism
Organism: Thioploca ingrica
42 reactions and 50 genes.
The model file names no subsystems; reactions are grouped by the subsystem or pathway that their identifiers have in BiGG, VMH, KEGG or MetaCyc, so a group may be only a fragment of its pathway.

reaction | equation | compartment | EC | gene rule | PMID
IMP:diphosphate phospho-D-ribosyltransferase | PRPP + HYXN -> PPi + H+ + IMP | cytosol | 2.4.2.8 | THII_RS01035 | -
IMP:L-aspartate ligase (GDP-forming) | GTP + L-Aspartate + IMP -> Phosphate + GDP + 2 H+ + Adenylosuccinate | cytosol | 6.3.4.4 | THII_RS11840 | -
N6-(1,2-dicarboxyethyl)AMP AMP-lyase (fumarate-forming) | Adenylosuccinate <-> AMP + Fumarate | cytosol | 4.3.2.2 | THII_RS17575 | -
1-(5'-Phosphoribosyl)-5-amino-4-(N-succinocarboxamide)-imidazole AMP-lyase | SAICAR <-> H+ + Fumarate + AICAR | cytosol | 4.3.2.2 | THII_RS17575 | -
10-Formyltetrahydrofolate:5'-phosphoribosyl-5-amino-4-imidazolecarboxamide formyltransferase | 10-Formyltetrahydrofolate + AICAR <-> Tetrahydrofolate + FAICAR | cytosol | 2.1.2.3 | THII_RS08025 | -
10-Formyltetrahydrofolate:5'-phosphoribosylglycinamide formyltransferase | 10-Formyltetrahydrofolate + GAR <-> H+ + Tetrahydrofolate + N-Formyl-GAR | cytosol | 2.1.2.2 | THII_RS19540 | -
5'-Phosphoribosylformylglycinamide:L-glutamine amido-ligase (ADP-forming) | H2O + ATP + L-Glutamine + N-Formyl-GAR -> ADP + Phosphate + L-Glutamate + H+ + 5'-Phosphoribosylformylglycinamidine | cytosol | 6.3.5.3 | THII_RS14960 | -
2-(Formamido)-N1-(5-phosphoribosyl)acetamidine cyclo-ligase (ADP-forming) | ATP + 5'-Phosphoribosylformylglycinamidine <-> ADP + Phosphate + H+ + AIR | cytosol | 6.3.3.1 | THII_RS19535 | -
IMP 1,2-hydrolase (decyclizing) | H2O + IMP <-> FAICAR | cytosol | 2.1.2.3, 3.5.4.10 | THII_RS08025 | -
Inosine 5'-monophosphate phosphohydrolase | H2O + IMP -> Phosphate + Inosine | cytosol | 3.1.3.5, 3.1.3.99 | THII_RS13100 and THII_RS16540 | -
IMP:NAD+ oxidoreductase | H2O + NAD + IMP <-> NADH + H+ + XMP | cytosol | 1.1.1.205 | THII_RS11425 | -
Xanthosine-5'-phosphate:L-glutamine amido-ligase (AMP-forming) | H2O + ATP + L-Glutamine + XMP -> PPi + AMP + L-Glutamate + 3 H+ + GMP | cytosol | 6.3.5.2 | THII_RS01855 and THII_RS18515 | -
Guanosine 5'-monophosphate phosphohydrolase | H2O + GMP -> Phosphate + Guanosine | cytosol | 3.1.3.5 | THII_RS13100 and THII_RS16540 | -
ATP:GMP phosphotransferase | ATP + H+ + GMP <-> ADP + GDP | cytosol | 2.7.4.8 | THII_RS16925 and THII_RS10020 | -
Xanthosine 5'-phosphate phosphohydrolase | H2O + XMP -> Phosphate + Xanthosine | cytosol | 3.1.3.5 | THII_RS13100 and THII_RS16540 | -
hypoxanthine:NAD+ oxidoreductase | H2O + NAD + HYXN <-> NADH + H+ + XAN | cytosol | 1.17.1.4 | THII_RS01000 or THII_RS00995 | -
xanthine:NAD+ oxidoreductase | H2O + NAD + XAN -> NADH + H+ + Urate | cytosol | 1.1.1.204, 1.17.1.4 | THII_RS01000 or THII_RS00995 | -
XMP:pyrophosphate phosphoribosyltransferase | PRPP + XAN -> PPi + H+ + XMP | cytosol | 2.4.2.22, 2.4.2.8 | THII_RS01035 | -
ATP:adenylylsulfate 3'-phosphotransferase | ATP + APS <-> ADP + 3-phosphoadenylylsulfate + H+ | cytosol | 2.7.1.25 | THII_RS02695 | -
guanosine-3',5'-bis(diphosphate) 3'-diphosphohydrolase | H2O + Guanosine 3',5'-bis(diphosphate) -> PPi + GDP | cytosol | 3.1.7.2 | THII_RS01260 | -
ATP:AMP phosphotransferase | ATP + AMP + H+ <-> 2 ADP | cytosol | 2.7.4.3 | THII_RS12920 | -
1-(5-Phospho-D-ribosyl)-5-amino-4-imidazolecarboxylate carboxy-lyase | H+ + 5'-Phosphoribosyl-4-carboxy-5-aminoimidazole -> CO2 + AIR | cytosol | 4.1.1.21 | (THII_RS05125 and THII_RS05120) or THII_RS05125 or THII_RS05120 | -
2'-Deoxyguanosine 5'-monophosphate phosphohydrolase | H2O + dGMP -> Phosphate + Deoxyguanosine | cytosol | 3.1.3.5 | THII_RS13100 and THII_RS16540 | -
rxn04457 | 5-Hydroxy-2-oxo-4-ureido-2,5-dihydro-1H-imidazole-5-carboxylate -> CO2 + (R)-Allantoin | cytosol | - | - | -
5-phosphoribosylamine:diphosphate phospho-alpha-D-ribosyltransferase (glutamate-amidating) | H2O + L-Glutamine + PRPP -> PPi + L-Glutamate + H+ + 5-Phosphoribosylamine | cytosol | 2.4.2.14 | THII_RS06355 | -
5-Phospho-D-ribosylamine:glycine ligase (ADP-forming) | ATP + Glycine + 5-Phosphoribosylamine -> ADP + Phosphate + H+ + GAR | cytosol | 6.3.4.13 | THII_RS00630 | -
ATP:GDP phosphotransferase | ATP + GDP <-> ADP + GTP | cytosol | 2.7.4.6 | THII_RS06845 | -
Adenosine 5'-monophosphate phosphohydrolase | H2O + AMP -> Phosphate + Adenosine | cytosol | 3.1.3.5 | THII_RS13100 and THII_RS16540 | -
P1,P4-bis(5'-adenosyl)-tetraphosphate nucleotidebisphosphohydrolase | H2O + AppppA -> 2 ADP | cytosol | 3.6.1.41 | THII_RS11295 | -
ATP:(d)GMP phosphotransferase | ATP + H+ + dGMP <-> ADP + dGDP | cytosol | 2.7.4.12, 2.7.4.8 | THII_RS16925 and THII_RS10020 | -
ATP:dGDP phosphotransferase | ATP + dGDP <-> ADP + dGTP | cytosol | 2.7.4.6 | THII_RS06845 | -
GMP:diphosphate 5-phospho-alpha-D-ribosyltransferase | PRPP + Guanine -> PPi + H+ + GMP | cytosol | 2.4.2.22, 2.4.2.7, 2.4.2.8 | THII_RS01035 | -
1-(5-Phosphoribosyl)-5-amino-4-carboxyimidazole:L-aspartate ligase (ADP-forming) | ATP + L-Aspartate + 5'-Phosphoribosyl-4-carboxy-5-aminoimidazole -> ADP + Phosphate + H+ + SAICAR | cytosol | 6.3.2.6 | THII_RS15690 | -
ATP:IDP phosphotransferase | ATP + IDP <-> ADP + ITP | cytosol | 2.7.4.6 | THII_RS06845 | -
ADPribose ribophosphohydrolase | H2O + ADPribose -> AMP + 2 H+ + ribose-5-phosphate | cytosol | 3.6.1.-, 3.6.1.13, 3.6.1.21 | THII_RS04050 | -
2'-Deoxyadenosine 5'-diphosphate:oxidized-thioredoxin 2'-oxidoreductase | ADP + trdrd -> H2O + dADP + trdox | cytosol | 1.17.4.1 | THII_RS01100 | -
ATP:dAMP phosphotransferase | ATP + H+ + dAMP <-> ADP + dADP | cytosol | 2.7.4.11, 2.7.4.3 | THII_RS12920 | -
ATP:dADP phosphotransferase | ATP + dADP <-> ADP + dATP | cytosol | 2.7.4.6 | THII_RS06845 | -
ATP:GTP 3'-diphosphotransferase | ATP + GTP <-> AMP + 2 H+ + Guanosine 5'-triphosphate,3'-diphosphate | cytosol | 2.7.6.5 | THII_RS07340 or THII_RS01260 | -
ATP diphosphate-lyase (cyclizing; 3',5'-cyclic-AMP-forming) | ATP -> PPi + H+ + cAMP | cytosol | 4.6.1.1 | (THII_RS20195 and THII_RS00355 and THII_RS09495 and THII_RS06455 and THII_RS20355 and THII_RS04555 and THII_RS11480 and THII_RS07785 and THII_RS10305 and THII_RS11625 and THII_RS19785 and THII_RS17725 and THII_RS02710 and THII_RS07135 and THII_RS19985 and THII_RS19790 and THII_RS17970 and THII_RS20175 and THII_RS15575 and THII_RS05665 and THII_RS01770) or (THII_RS20195 and THII_RS00355 and THII_RS09495 and THII_RS06455 and THII_RS20355 and THII_RS04555 and THII_RS11480 and THII_RS07785 and THII_RS10305 and THII_RS11625 and THII_RS19785 and THII_RS17725 and THII_RS02710 and THII_RS07135 and THII_RS19985 and THII_RS19790 and THII_RS17970 and THII_RS20175 and THII_RS15575 and THII_RS05665 and THII_RS01770) | -
2'-Deoxyadenosine 5'-monophosphate phosphohydrolase | H2O + dAMP -> Phosphate + Deoxyadenosine | cytosol | 3.1.3.5 | THII_RS13100 and THII_RS16540 | -
2'-Deoxyguanosine 5'-diphosphate:oxidized-thioredoxin 2'-oxidoreductase | GDP + trdrd -> H2O + dGDP + trdox | cytosol | 1.17.4.1 | THII_RS01100 | -

Genes: THII_RS01035, THII_RS17575, THII_RS01000, THII_RS00995, THII_RS02695, THII_RS01260, THII_RS12920, THII_RS13100, THII_RS16540, THII_RS05125, THII_RS05120, THII_RS01855, THII_RS18515, THII_RS06355, THII_RS06845, THII_RS11840, THII_RS11295, THII_RS16925, THII_RS10020, THII_RS15690, THII_RS08025, THII_RS04050, THII_RS00630, THII_RS01100, THII_RS07340, THII_RS20195, THII_RS00355, THII_RS09495, THII_RS06455, THII_RS20355, THII_RS04555, THII_RS11480, THII_RS07785, THII_RS10305, THII_RS11625, THII_RS19785, THII_RS17725, THII_RS02710, THII_RS07135, THII_RS19985, THII_RS19790, THII_RS17970, THII_RS20175, THII_RS15575, THII_RS05665, THII_RS01770, THII_RS19535, THII_RS11425, THII_RS14960, THII_RS19540